# beta-Alanine Metabolism (SMP0426063)

Organism: Acidaminococcus intestini RyC-MR95
Category: Metabolite Pathway / Metabolic
Propagated by homology from SMP0000915

## Description
Beta-Alanine metabolism starts as a product of aspartate metabolism. Aspartate is decarboxylated by aspartate 1-decarboxylase, releasing carbon dioxide and beta-alanine. Beta-Alanine is then metabolized through a pantothenate synthease resulting in pantothenic acid. Pantothenic acid then undergoes phosphorylation through an ATP-driven pantothenate kinase, resulting in D-4-phosphopantothenate. Pantothenate, vitamin B5, is a precursor for synthesis of 4'-phosphopantetheine moiety of coenzyme A and acyl carrier protein. Plants and microorganisms can synthesize pantothenate de novo, but animals must obtain it from diet. Enzymes of beta-alanine metabolism are targets for anti-microbial drugs.